A KEGG organism pathway
Organism: Anolis sagrei ordinatus (Brown anole) (Eukaryotes > Animals > Reptiles > Squamata) (part 1 of 3)
Genes are placed on KEGG's reference pathway by orthology. The organism may not use every step.

Reaction sequence 1
(1) Glycine <=> 5-Aminolevulinate. Succinyl-CoA + Glycine <=> 5-Aminolevulinate + CoA + CO2 (R00830, EC 2.3.1.37). Catalysed by 5-aminolevulinate synthase: ALAS2 (132767896), ALAS1 (132769176).
(2) 5-Aminolevulinate <=> Porphobilinogen. 2 5-Aminolevulinate <=> Porphobilinogen + 2 H2O (R00036, EC 4.2.1.24). Catalysed by porphobilinogen synthase: ALAD (132763606).
(3) Porphobilinogen <=> Hydroxymethylbilane. 4 Porphobilinogen + H2O <=> Hydroxymethylbilane + 4 Ammonia (R00084, EC 2.5.1.61). Catalysed by hydroxymethylbilane synthase: HMBS (132782636).
(4) Hydroxymethylbilane <=> Uroporphyrinogen III. Hydroxymethylbilane <=> Uroporphyrinogen III + H2O (R03165, EC 4.2.1.75). Catalysed by uroporphyrinogen-III synthase: UROS (132771048).
(5) Uroporphyrinogen III <=> Coproporphyrinogen III. Uroporphyrinogen III <=> Coproporphyrinogen III + 4 CO2 (R03197, EC 4.1.1.37). Catalysed by uroporphyrinogen decarboxylase: UROD (132773853).
(6) Coproporphyrinogen III <=> Protoporphyrinogen IX. Coproporphyrinogen III + Oxygen <=> Protoporphyrinogen IX + 2 CO2 + 2 H2O (R03220, EC 1.3.3.3). Catalysed by coproporphyrinogen III oxidase: CPOX (132772041).
(7) Protoporphyrinogen IX <=> Protoporphyrin. Protoporphyrinogen IX + 3 Oxygen <=> Protoporphyrin + 3 Hydrogen peroxide (R03222, EC 1.3.3.4). Catalysed by protoporphyrinogen/coproporphyrinogen III oxidase: PPOX (132764340).
(8) Protoporphyrin <=> Heme. Protoporphyrin + Fe2+ <=> Heme + 2 H+ (R00310, EC 4.98.1.1). Catalysed by protoporphyrin/coproporphyrin ferrochelatase: FECH (132766891).

Reaction sequence 2
(1) Acetyl-CoA <=> Acetoacetyl-CoA. 2 Acetyl-CoA <=> CoA + Acetoacetyl-CoA (R00238, EC 2.3.1.16, 2.3.1.9). Catalysed by acetyl-CoA C-acetyltransferase: ACAT2 (132761099), ACAT1 (132772177); acetyl-CoA acyltransferase 2: ACAA2 (132766870); acetyl-CoA acyltransferase: HADHB (132761724); acetyl-CoA acyltransferase 1: ACAA1 (132779009).
(2) Acetoacetyl-CoA + Acetyl-CoA <=> (S)-3-Hydroxy-3-methylglutaryl-CoA. (S)-3-Hydroxy-3-methylglutaryl-CoA + CoA <=> Acetyl-CoA + H2O + Acetoacetyl-CoA (R01978, EC 2.3.3.10). Catalysed by hydroxymethylglutaryl-CoA synthase: HMGCS1 (132766963), HMGCS2 (132774313).
(3) (S)-3-Hydroxy-3-methylglutaryl-CoA <=> (R)-Mevalonate. (R)-Mevalonate + CoA + 2 NADP+ <=> (S)-3-Hydroxy-3-methylglutaryl-CoA + 2 NADPH + 2 H+ (R02082, EC 1.1.1.34). Catalysed by hydroxymethylglutaryl-CoA reductase (NADPH): HMGCR (132767071).
(4) (R)-Mevalonate <=> (R)-5-Phosphomevalonate. ATP + (R)-Mevalonate <=> ADP + (R)-5-Phosphomevalonate (R02245, EC 2.7.1.36). Catalysed by mevalonate kinase: MVK (132781721).
(5) (R)-5-Phosphomevalonate <=> (R)-5-Diphosphomevalonate. ATP + (R)-5-Phosphomevalonate <=> ADP + (R)-5-Diphosphomevalonate (R03245, EC 2.7.4.2). Catalysed by phosphomevalonate kinase: PMVK (132764089).
(6) (R)-5-Diphosphomevalonate <=> Isopentenyl diphosphate. ATP + (R)-5-Diphosphomevalonate <=> ADP + Orthophosphate + Isopentenyl diphosphate + CO2 (R01121, EC 4.1.1.33). Catalysed by diphosphomevalonate decarboxylase: MVD (132783175).
(7) Isopentenyl diphosphate <=> Dimethylallyl diphosphate (R01123, EC 5.3.3.2). Catalysed by isopentenyl-diphosphate Delta-isomerase: IDI1 (132778963).

Reaction sequence 3
(1) Dimethylallyl diphosphate + Isopentenyl diphosphate <=> Geranyl diphosphate. Dimethylallyl diphosphate + Isopentenyl diphosphate <=> Diphosphate + Geranyl diphosphate (R01658, EC 2.5.1.1). Catalysed by farnesyl diphosphate synthase: FDPS (132764240); geranylgeranyl diphosphate synthase, type III: GGPS1 (132761199).
(2) Geranyl diphosphate + Isopentenyl diphosphate <=> trans,trans-Farnesyl diphosphate. Geranyl diphosphate + Isopentenyl diphosphate <=> Diphosphate + trans,trans-Farnesyl diphosphate (R02003, EC 2.5.1.10). Catalysed by farnesyl diphosphate synthase: FDPS; geranylgeranyl diphosphate synthase, type III: GGPS1.
(3) trans,trans-Farnesyl diphosphate + Isopentenyl diphosphate <=> Geranylgeranyl diphosphate. trans,trans-Farnesyl diphosphate + Isopentenyl diphosphate <=> Diphosphate + Geranylgeranyl diphosphate (R02061, EC 2.5.1.29). Catalysed by geranylgeranyl diphosphate synthase, type III: GGPS1.

Reaction sequence 4 (genes listed for only part of it)
(1) trans,trans-Farnesyl diphosphate <=> Presqualene diphosphate. 2 trans,trans-Farnesyl diphosphate <=> Diphosphate + Presqualene diphosphate (R00702, EC 2.5.1.21). Catalysed by farnesyl-diphosphate farnesyltransferase: 132761609, 132761613, 132762147, 132762148, 132778413, 132778473.
(2) Presqualene diphosphate <=> Squalene. Presqualene diphosphate + NADPH + H+ <=> Diphosphate + Squalene + NADP+ (R02872, EC 2.5.1.21). Catalysed by farnesyl-diphosphate farnesyltransferase: 132761609, 132761613, 132762147, 132762148, 132778413, 132778473.
(3) Squalene <=> (S)-2,3-Epoxysqualene. Squalene + Oxygen + [Reduced NADPH---hemoprotein reductase] <=> (S)-2,3-Epoxysqualene + [Oxidized NADPH---hemoprotein reductase] + H2O (R02874, EC 1.14.14.17). Catalysed by squalene monooxygenase: SQLE (132775108).
(4) (S)-2,3-Epoxysqualene <=> Lanosterol (R03199, EC 5.4.99.7). Catalysed by lanosterol synthase: LSS (132770038).
(5) Lanosterol <=> 4,4-Dimethyl-5alpha-cholesta-8,14,24-trien-3beta-ol. Lanosterol + 3 [Reduced NADPH---hemoprotein reductase] + 3 Oxygen <=> 4,4-Dimethyl-5alpha-cholesta-8,14,24-trien-3beta-ol + Formate + 3 [Oxidized NADPH---hemoprotein reductase] + 4 H2O (R05640, EC 1.14.14.154). Catalysed by sterol 14alpha-demethylase: 132778859.
(6) 4,4-Dimethyl-5alpha-cholesta-8,14,24-trien-3beta-ol <=> 14-Demethyllanosterol. 14-Demethyllanosterol + NADP+ <=> 4,4-Dimethyl-5alpha-cholesta-8,14,24-trien-3beta-ol + NADPH + H+ (R05639, EC 1.3.1.70). Catalysed by Delta14-sterol reductase: TM7SF2 (132764024); Delta14-sterol reductase (lamin-B receptor): LBR (132761376).
(7) 14-Demethyllanosterol <=> 4alpha-Methylzymosterol-4-carboxylate. 14-Demethyllanosterol + 6 Ferrocytochrome b5 + 3 Oxygen + 6 H+ <=> 4alpha-Methylzymosterol-4-carboxylate + 6 Ferricytochrome b5 + 4 H2O (R07509, EC 1.14.18.9). Catalysed by methylsterol monooxygenase: MSMO1 (132776755).
(8) 4alpha-Methylzymosterol-4-carboxylate <=> 3-Keto-4-methylzymosterol. 4alpha-Methylzymosterol-4-carboxylate + NADP+ <=> 3-Keto-4-methylzymosterol + NADPH + H+ + CO2 (R07494, EC 1.1.1.170). Catalysed by sterol-4alpha-carboxylate 3-dehydrogenase (decarboxylating): NSDHL (132762982).
(9) 3-Keto-4-methylzymosterol <=> 4alpha-Methylzymosterol. 3-Keto-4-methylzymosterol + NADPH + H+ <=> 4alpha-Methylzymosterol + NADP+ (R07495, EC 1.1.1.270). Catalysed by 17beta-estradiol 17-dehydrogenase / 3beta-hydroxysteroid 3-dehydrogenase: HSD17B7 (132774342).
(10) 4alpha-Methylzymosterol <=> 4alpha-Carboxy-5alpha-cholesta-8,24-dien-3beta-ol. 4alpha-Methylzymosterol + 6 Ferrocytochrome b5 + 3 Oxygen + 6 H+ <=> 4alpha-Carboxy-5alpha-cholesta-8,24-dien-3beta-ol + 6 Ferricytochrome b5 + 4 H2O (R12403, EC 1.14.18.9). Catalysed by methylsterol monooxygenase: MSMO1.
(11) 4alpha-Carboxy-5alpha-cholesta-8,24-dien-3beta-ol <=> Zymosterone. 4alpha-Carboxy-5alpha-cholesta-8,24-dien-3beta-ol + NADP+ <=> Zymosterone + NADPH + H+ + CO2 (R12404, EC 1.1.1.170). Catalysed by sterol-4alpha-carboxylate 3-dehydrogenase (decarboxylating): NSDHL.
(12) Zymosterone <=> Zymosterol. Zymosterone + NADPH + H+ <=> Zymosterol + NADP+ (R12405, EC 1.1.1.270). Catalysed by 17beta-estradiol 17-dehydrogenase / 3beta-hydroxysteroid 3-dehydrogenase: HSD17B7.
(13) Zymosterol <=> Fecosterol. Reaction R04427. No gene is listed for this step.
(14) Fecosterol => Episterol. Reaction R07497. No gene is listed for this step.
(15) Episterol <=> 5-Dehydroepisterol. Episterol + 2 Ferrocytochrome b5 + Oxygen + 2 H+ <=> 5-Dehydroepisterol + 2 Ferricytochrome b5 + 2 H2O (R07491, EC 1.14.19.20). Catalysed by Delta7-sterol 5-desaturase: SC5D (132782378).
(16) 5-Dehydroepisterol <=> Ergosta-5,7,22,24(28)-tetraen-3beta-ol. Reaction R07506. No gene is listed for this step.
(17) Ergosta-5,7,22,24(28)-tetraen-3beta-ol <=> Ergosterol. Reaction R05641. No gene is listed for this step.
(18) Ergosterol => Vitamin D2. Ergosterol + hn <=> Vitamin D2 (R03677). Non-enzymatic.

Reaction sequence 5 (genes listed for only part of it)
(1) D-Ribulose 1,5-bisphosphate <=> 2-Phosphoglycolate + 3-Phospho-D-glycerate. Reaction R03140. No gene is listed for this step.
(2) 2-Phosphoglycolate <=> Glycolate. 2-Phosphoglycolate + H2O <=> Glycolate + Orthophosphate (R01334, EC 3.1.3.18). Catalysed by phosphoglycolate phosphatase: PGP (132781923).
(3) Glycolate + Oxygen <=> Glyoxylate + Hydrogen peroxide (R00475, EC 1.1.3.15). Catalysed by (S)-2-hydroxy-acid oxidase: HAO2 (132767513), HAO1 (132781434).
(4) Hydrogen peroxide <=> Oxygen. 2 Hydrogen peroxide <=> Oxygen + 2 H2O (R00009, EC 1.11.1.6). Catalysed by catalase: 132768728, 132768735, 132768743, 132768753.
(5) From the product of step 3: Glyoxylate + L-Glutamate <=> 2-Oxoglutarate + Glycine. Glycine + 2-Oxoglutarate <=> Glyoxylate + L-Glutamate (R00372, EC 2.6.1.44). Catalysed by alanine-glyoxylate transaminase / (R)-3-amino-2-methylpropionate-pyruvate transaminase: AGXT2 (132766920); alanine-glyoxylate transaminase / serine-glyoxylate transaminase / serine-pyruvate transaminase: AGXT (132770781).
Alternative to step 5: Glyoxylate => Glycine. L-Alanine + Glyoxylate <=> Pyruvate + Glycine (R00369, EC 2.6.1.44). Catalysed by alanine-glyoxylate transaminase / (R)-3-amino-2-methylpropionate-pyruvate transaminase: AGXT2; alanine-glyoxylate transaminase / serine-glyoxylate transaminase / serine-pyruvate transaminase: AGXT.
(6) Glycine <=> L-Serine. 5,10-Methylenetetrahydrofolate + Glycine + H2O <=> Tetrahydrofolate + L-Serine (R00945, EC 2.1.2.1). Catalysed by glycine hydroxymethyltransferase: SHMT2 (132767731), SHMT1 (132781562).
(7) L-Serine + Glyoxylate <=> Hydroxypyruvate + Glycine (R00588, EC 2.6.1.45). Catalysed by alanine-glyoxylate transaminase / serine-glyoxylate transaminase / serine-pyruvate transaminase: AGXT.
(8) Hydroxypyruvate <=> D-Glycerate. D-Glycerate + NAD+ <=> Hydroxypyruvate + NADH + H+ (R01388, EC 1.1.1.81). Catalysed by glyoxylate/hydroxypyruvate reductase: GRHPR (132768119). Alternatively: D-Glycerate + NADP+ <=> Hydroxypyruvate + NADPH + H+ (R01392, EC 1.1.1.79, 1.1.1.81). Catalysed by glyoxylate/hydroxypyruvate reductase: GRHPR.
(9) D-Glycerate <=> 3-Phospho-D-glycerate. Reaction R01514. No gene is listed for this step.
(10) From the product of step 7: Glycine <=> Ammonia. Glycine + Tetrahydrofolate + NAD+ <=> 5,10-Methylenetetrahydrofolate + Ammonia + CO2 + NADH + H+ (R01221, EC 1.4.1.27). Catalysed by glycine cleavage system P protein (glycine dehydrogenase): GLDC (132767405); dihydrolipoyl dehydrogenase: DLD (132776579); glycine cleavage system T protein (aminomethyltransferase): AMT (132769089); glycine cleavage system H protein: GCSH (132782957).

Reaction sequence 6 (genes listed for only part of it)
(1) Ammonia <=> L-Glutamine. ATP + L-Glutamate + Ammonia <=> ADP + Orthophosphate + L-Glutamine (R00253, EC 6.3.1.2). Catalysed by glutamine synthetase: 132763664, GLUL (132774391).
(2) L-Glutamine <=> Carbamoyl phosphate. 2 ATP + L-Glutamine + HCO3- + H2O <=> 2 ADP + Orthophosphate + L-Glutamate + Carbamoyl phosphate (R00575, EC 6.3.5.5). Catalysed by carbamoyl-phosphate synthase / aspartate carbamoyltransferase / dihydroorotase: CAD (132761756).
(3) Carbamoyl phosphate <=> L-Citrulline. Carbamoyl phosphate + L-Ornithine <=> Orthophosphate + L-Citrulline (R01398, EC 2.1.3.3). Catalysed by ornithine carbamoyltransferase: OTC (132771769).
(4) L-Citrulline <=> N-(L-Arginino)succinate. ATP + L-Citrulline + L-Aspartate <=> AMP + Diphosphate + N-(L-Arginino)succinate (R01954, EC 6.3.4.5). Catalysed by argininosuccinate synthase: ASS1 (132763763).
(5) N-(L-Arginino)succinate <=> L-Arginine. N-(L-Arginino)succinate <=> Fumarate + L-Arginine (R01086, EC 4.3.2.1). Catalysed by argininosuccinate lyase: ASL (132763449).
(6) L-Arginine <=> CO2 + Ammonia. Reaction R13308. No gene is listed for this step.

Reaction sequence 7 (genes listed for only part of it)
(1) Acetyl-CoA + Oxaloacetate <=> Citrate. Citrate + CoA <=> Acetyl-CoA + H2O + Oxaloacetate (R00351, EC 2.3.3.1). Catalysed by citrate synthase: CS (132768322).
(2) Citrate <=> cis-Aconitate. Citrate <=> cis-Aconitate + H2O (R01325, EC 4.2.1.3). Catalysed by aconitate hydratase: ACO1 (132767482), ACO2 (132775986).
(3) cis-Aconitate <=> Isocitrate. Isocitrate <=> cis-Aconitate + H2O (R01900, EC 4.2.1.3). Catalysed by aconitate hydratase: ACO1, ACO2.
(4) Isocitrate <=> Glyoxylate. Reaction R00479. No gene is listed for this step.
(5) Acetyl-CoA + Glyoxylate => (S)-Malate. Reaction R00472 or R00473 then R10612. No gene is listed for this step.
(6) (S)-Malate <=> Oxaloacetate. (S)-Malate + NAD+ <=> Oxaloacetate + NADH + H+ (R00342, EC 1.1.1.37). Catalysed by malate dehydrogenase: MDH1 (132780769); malate dehydrogenase: MDH2 (132763333).

Further reactions
Obtusifoliol <=> 4alpha-Methyl-5alpha-ergosta-8,14,24(28)-trien-3beta-ol. Obtusifoliol + 3 [Reduced NADPH---hemoprotein reductase] + 3 Oxygen <=> 4alpha-Methyl-5alpha-ergosta-8,14,24(28)-trien-3beta-ol + Formate + 3 [Oxidized NADPH---hemoprotein reductase] + 4 H2O (R05731, EC 1.14.14.154). Catalysed by sterol 14alpha-demethylase: 132778859.
4alpha-Methyl-5alpha-ergosta-8,14,24(28)-trien-3beta-ol <=> 4alpha-Methylfecosterol. 4alpha-Methyl-5alpha-ergosta-8,14,24(28)-trien-3beta-ol + NADPH + H+ <=> 4alpha-Methylfecosterol + NADP+ (R07483, EC 1.3.1.70). Catalysed by Delta14-sterol reductase: TM7SF2.
4alpha-Methylfecosterol <=> 24-Methylenelophenol (R07484, EC 5.3.3.5). Catalysed by cholestenol Delta-isomerase: EBP (132767796).
Delta7-Avenasterol <=> 5-Dehydroavenasterol. Delta7-Avenasterol + 2 Ferrocytochrome b5 + Oxygen + 2 H+ <=> 5-Dehydroavenasterol + 2 Ferricytochrome b5 + 2 H2O (R07486, EC 1.14.19.20). Catalysed by Delta7-sterol 5-desaturase: SC5D.
5-Dehydroavenasterol <=> Isofucosterol (R07487, EC 1.3.1.21). Catalysed by 7-dehydrocholesterol reductase: DHCR7 (132769003).
Isofucosterol <=> beta-Sitosterol. Isofucosterol + NADPH + H+ <=> beta-Sitosterol + NADP+ (R07488, EC 1.3.1.-). Catalysed by Delta24-sterol reductase: DHCR24 (132773966).
5-Dehydroepisterol <=> 24-Methylenecholesterol (R07492, EC 1.3.1.21). Catalysed by 7-dehydrocholesterol reductase: DHCR7.
24-Methylenecholesterol <=> Campesterol. 24-Methylenecholesterol + NADPH + H+ <=> Campesterol + NADP+ (R07493, EC 1.3.1.-). Catalysed by Delta24-sterol reductase: DHCR24.
OPC8-CoA <=> trans-2-Enoyl-OPC8-CoA. OPC8-CoA + FAD <=> trans-2-Enoyl-OPC8-CoA + FADH2 (R07888, EC 1.3.3.6). Catalysed by acyl-CoA oxidase: ACOX1 (132768596), ACOX3 (132776395).
3-Oxo-OPC8-CoA <=> OPC6-CoA. OPC6-CoA + Acetyl-CoA <=> CoA + 3-Oxo-OPC8-CoA (R07891, EC 2.3.1.16). Catalysed by acetyl-CoA acyltransferase 1: ACAA1.
OPC6-CoA <=> trans-2-Enoyl-OPC6-CoA. OPC6-CoA + FAD <=> trans-2-Enoyl-OPC6-CoA + FADH2 (R07892, EC 1.3.3.6). Catalysed by acyl-CoA oxidase: ACOX1, ACOX3.
3-Oxo-OPC6-CoA <=> OPC4-CoA. OPC4-CoA + Acetyl-CoA <=> CoA + 3-Oxo-OPC6-CoA (R07895, EC 2.3.1.16). Catalysed by acetyl-CoA acyltransferase 1: ACAA1.
OPC4-CoA <=> trans-2-Enoyl-OPC4-CoA. OPC4-CoA + FAD <=> trans-2-Enoyl-OPC4-CoA + FADH2 (R07896, EC 1.3.3.6). Catalysed by acyl-CoA oxidase: ACOX1, ACOX3.
3-Oxo-OPC4-CoA <=> (+)-7-Isojasmonic acid CoA. (+)-7-Isojasmonic acid CoA + Acetyl-CoA <=> CoA + 3-Oxo-OPC4-CoA (R07899, EC 2.3.1.16). Catalysed by acetyl-CoA acyltransferase 1: ACAA1.
Isopentenyl phosphate <=> Isopentenyl diphosphate. ATP + Isopentenyl phosphate <=> ADP + Isopentenyl diphosphate (R10093, EC 2.7.4.26). Catalysed by isopentenyl phosphate kinase: 132773329.
3-Methyl-2-oxobutanoic acid <=> L-Valine. L-Valine + 2-Oxoglutarate <=> 3-Methyl-2-oxobutanoic acid + L-Glutamate (R01214, EC 2.6.1.42). Catalysed by branched-chain amino acid aminotransferase: BCAT1 (132775727), BCAT2 (132777915).
(S)-3-Methyl-2-oxopentanoic acid <=> L-Isoleucine. L-Isoleucine + 2-Oxoglutarate <=> (S)-3-Methyl-2-oxopentanoic acid + L-Glutamate (R02199, EC 2.6.1.42). Catalysed by branched-chain amino acid aminotransferase: BCAT1, BCAT2.
L-Glutamate <=> L-Glutamyl-tRNA(Glu). tRNA(Glu) + L-Glutamate + ATP <=> L-Glutamyl-tRNA(Glu) + Diphosphate + AMP (R05578, EC 6.1.1.17). Catalysed by glutamyl-tRNA synthetase: EARS2 (132781903); bifunctional glutamyl/prolyl-tRNA synthetase: EPRS1 (132761409).
alpha-D-Sedoheptulopyranose 7-phosphate <=> 2-epi-5-epi-Valiolone. alpha-D-Sedoheptulopyranose 7-phosphate <=> 2-epi-5-epi-Valiolone + Orthophosphate (R10937, EC 4.2.3.152). Catalysed by 2-epi-5-epi-valiolone synthase: 132766705.
Riboflavin <=> FMN. ATP + Riboflavin <=> ADP + FMN (R00549, EC 2.7.1.26). Catalysed by riboflavin kinase: RFK (132767341).
FMN <=> FAD. ATP + FMN <=> Diphosphate + FAD (R00161, EC 2.7.7.2). Catalysed by FAD synthetase: FLAD1 (132764080).
4-Hydroxybenzoate + all-trans-Polyprenyl diphosphate <=> 4-Hydroxy-3-polyprenylbenzoate. all-trans-Polyprenyl diphosphate + 4-Hydroxybenzoate <=> 4-Hydroxy-3-polyprenylbenzoate + Diphosphate (R05000, EC 2.5.1.39). Catalysed by 4-hydroxybenzoate polyprenyltransferase: COQ2 (132777034).
2-Methoxy-6-all-trans-polyprenyl-1,4-benzoquinol <=> 5-Methoxy-2-methyl-3-(all-trans-polyprenyl)benzene-1,4-diol. S-Adenosyl-L-methionine + 2-Methoxy-6-all-trans-polyprenyl-1,4-benzoquinol <=> S-Adenosyl-L-homocysteine + 5-Methoxy-2-methyl-3-(all-trans-polyprenyl)benzene-1,4-diol (R09737, EC 2.1.1.201). Catalysed by 2-methoxy-6-polyprenyl-1,4-benzoquinol methylase: COQ5 (132781267).
5-Methoxy-2-methyl-3-(all-trans-polyprenyl)benzene-1,4-diol <=> 3-Demethylubiquinol. 5-Methoxy-2-methyl-3-(all-trans-polyprenyl)benzene-1,4-diol + Reduced acceptor + Oxygen <=> 3-Demethylubiquinol + Acceptor + H2O (R12067, EC 1.14.99.60). Catalysed by 3-demethoxyubiquinol 3-hydroxylase: COQ7 (132781825).
D-Fructose 6-phosphate <=> D-Mannose 6-phosphate. D-Mannose 6-phosphate <=> D-Fructose 6-phosphate (R00772, EC 5.3.1.8). Catalysed by mannose-6-phosphate isomerase: MPI (132762495).
D-Mannose 6-phosphate <=> D-Mannose 1-phosphate (R01818, EC 5.4.2.8). Catalysed by phosphomannomutase: PMM1 (132775989), PMM2 (132781980).
D-Mannose 1-phosphate <=> GDP-mannose. GTP + D-Mannose 1-phosphate <=> Diphosphate + GDP-mannose (R00885, EC 2.7.7.13). Catalysed by mannose-1-phosphate guanylyltransferase: GMPPB (132769095), GMPPA (132773598).
L-Galactose <=> L-Galactono-1,4-lactone. L-Galactose + NAD+ <=> L-Galactono-1,4-lactone + NADH + H+ (R07675, EC 1.1.1.122). Catalysed by D-threo-aldose 1-dehydrogenase: 132777919, 132777920.
L-Methionine <=> S-Adenosyl-L-methionine. Orthophosphate + Diphosphate + S-Adenosyl-L-methionine <=> ATP + L-Methionine + H2O (R00177, EC 2.5.1.6). Catalysed by S-adenosylmethionine synthetase: MAT2B (132768773), MAT1A (132771261), MAT2A (132782295).
L-Tryptophan <=> Tryptamine. L-Tryptophan <=> Tryptamine + CO2 (R00685, EC 4.1.1.105, 4.1.1.28). Catalysed by aromatic-L-amino-acid/L-tryptophan decarboxylase: DDC (132778500), 132778501.
Amylose <=> Starch (R02110, EC 2.4.1.18). Catalysed by 1,4-alpha-glucan branching enzyme: GBE1 (132771941).
L-Aspartate <=> beta-Alanine. L-Aspartate <=> beta-Alanine + CO2 (R00489, EC 4.1.1.11, 4.1.1.15). Catalysed by glutamate decarboxylase: 132774520, GAD1 (132776821), GAD2 (132778920); sulfinoalanine decarboxylase / aspartate 1-decarboxylase: CSAD (132767696), GADL1 (132778672).
dTDP-glucose <=> dTDP-4-oxo-6-deoxy-D-glucose. dTDP-glucose <=> dTDP-4-oxo-6-deoxy-D-glucose + H2O (R06513, EC 4.2.1.46). Catalysed by dTDP-glucose 4,6-dehydratase: TGDS (132771452).
Phenylpyruvate <=> L-Phenylalanine. L-Phenylalanine + 2-Oxoglutarate <=> Phenylpyruvate + L-Glutamate (R00694, EC 2.6.1.1, 2.6.1.5). Catalysed by tyrosine aminotransferase: TAT (132782978); aspartate aminotransferase, cytoplasmic: GOT1 (132770842), GOT1L1 (132782517); aspartate aminotransferase, mitochondrial: GOT2 (132782956).
24-Methylenecholesterol <=> 24-epi-Campesterol. 24-Methylenecholesterol + NADPH + H+ <=> 24-epi-Campesterol + NADP+ (R11096, EC 1.3.1.-). Catalysed by Delta24-sterol reductase: DHCR24.
trans,trans-Farnesyl diphosphate <=> ditrans,polycis-Polyprenyl diphosphate. trans,trans-Farnesyl diphosphate + n Isopentenyl diphosphate <=> ditrans,polycis-Polyprenyl diphosphate + n Diphosphate (R05556, EC 2.5.1.87). Catalysed by ditrans,polycis-polyprenyl diphosphate synthase: DHDDS (132780740); dehydrodolichyl diphosphate syntase complex subunit NUS1: NUS1 (132760914).
trans,trans-Farnesyl diphosphate <=> all-trans-Decaprenyl diphosphate. trans,trans-Farnesyl diphosphate + 7 Isopentenyl diphosphate <=> all-trans-Decaprenyl diphosphate + 7 Diphosphate (R09249, EC 2.5.1.91). Catalysed by decaprenyl-diphosphate synthase subunit 1: PDSS1 (132778927); decaprenyl-diphosphate synthase subunit 2: PDSS2 (132760841).
trans,trans-Farnesyl diphosphate <=> S-Farnesyl protein. trans,trans-Farnesyl diphosphate + Protein-cysteine <=> S-Farnesyl protein + Diphosphate (R09844, EC 2.5.1.58). Catalysed by protein farnesyltransferase subunit beta: FNTB (132773337); protein farnesyltransferase/geranylgeranyltransferase type-1 subunit alpha: FNTA (132768082).
S-Farnesyl protein <=> Protein C-terminal S-farnesyl-L-cysteine. S-Farnesyl protein + H2O <=> Protein C-terminal S-farnesyl-L-cysteine + Peptide (R09845, EC 3.4.24.84). Catalysed by STE24 endopeptidase: ZMPSTE24 (132780314); intramembrane prenyl-peptidase: RCE1 (132764379).
Protein C-terminal S-farnesyl-L-cysteine <=> Protein C-terminal S-farnesyl-L-cysteine methyl ester. S-Adenosyl-L-methionine + Protein C-terminal S-farnesyl-L-cysteine <=> S-Adenosyl-L-homocysteine + Protein C-terminal S-farnesyl-L-cysteine methyl ester (R04496, EC 2.1.1.100). Catalysed by protein-S-isoprenylcysteine O-methyltransferase: ICMT (132764681).
Farnesylcysteine <=> 2-trans,6-trans-Farnesal. Farnesylcysteine + Oxygen + H2O <=> 2-trans,6-trans-Farnesal + L-Cysteine + Hydrogen peroxide (R09562, EC 1.8.3.5, 1.8.3.6). Catalysed by prenylcysteine oxidase / farnesylcysteine lyase: PCYOX1 (132782690).
Lanosterol <=> 4,4-Dimethyl-5alpha-cholesta-8,14,24-trien-3beta-ol. Lanosterol + 6 Reduced ferredoxin + 6 H+ + 3 Oxygen <=> 4,4-Dimethyl-5alpha-cholesta-8,14,24-trien-3beta-ol + Formate + 6 Oxidized ferredoxin + 4 H2O (R12323, EC 1.14.15.36). Catalysed by sterol 14alpha-demethylase: 132778859.
Zymosterol <=> 5alpha-Cholest-8-en-3beta-ol. Zymosterol + NADPH + H+ <=> 5alpha-Cholest-8-en-3beta-ol + NADP+ (R07498, EC 1.3.1.72). Catalysed by Delta24-sterol reductase: DHCR24.
Acyl-carrier protein + Malonyl-CoA <=> Malonyl-[acyl-carrier protein]. Malonyl-CoA + Acyl-carrier protein <=> CoA + Malonyl-[acyl-carrier protein] (R01626, EC 2.3.1.39). Catalysed by [acyl-carrier-protein] S-malonyltransferase: MCAT (132776482).
Acetyl-CoA + Oxaloacetate <=> Citrate. ATP + Citrate + CoA <=> ADP + Orthophosphate + Acetyl-CoA + Oxaloacetate (R00352, EC 2.3.3.8). Catalysed by ATP citrate (pro-S)-lyase: ACLY (132778311).
Acetyl-CoA <=> Malonyl-CoA. ATP + Acetyl-CoA + HCO3- <=> ADP + Orthophosphate + Malonyl-CoA (R00742, EC 6.4.1.2). Catalysed by acetyl-CoA carboxylase / biotin carboxylase 2: 132780396; acetyl-CoA carboxylase / biotin carboxylase 1: ACACA (132763500).
Acetaldehyde <=> Acetate. Acetaldehyde + NAD+ + H2O <=> Acetate + NADH + H+ (R00710, EC 1.2.1.3). Catalysed by aldehyde dehydrogenase (NAD+): 132763267, ALDH16A1 (132777934), ALDH2 (132781681); aldehyde dehydrogenase family 9 member A1: ALDH9A1 (132774302); aldehyde dehydrogenase family 7 member A1: ALDH7A1 (132767248).
Acetate <=> Acetyl-CoA. ATP + Acetate + CoA <=> AMP + Diphosphate + Acetyl-CoA (R00235, EC 6.2.1.1). Catalysed by acetyl-CoA synthetase: ACSS1 (132761562), 132764583, ACSS2 (132773252).
Propanoyl-CoA + Acetyl-CoA <=> 2-Methylacetoacetyl-CoA. Propanoyl-CoA + Acetyl-CoA <=> CoA + 2-Methylacetoacetyl-CoA (R00927, EC 2.3.1.16). Catalysed by acetyl-CoA acyltransferase 2: ACAA2; acetyl-CoA acyltransferase: HADHB; acetyl-CoA acyltransferase 1: ACAA1.
cis-beta-D-Glucosyl-2-hydroxycinnamate <=> cis-2-Hydroxycinnamate. cis-beta-D-Glucosyl-2-hydroxycinnamate + H2O <=> cis-2-Hydroxycinnamate + D-Glucose (R04998, EC 3.2.1.21). Catalysed by beta-glucosidase: 132781454; beta-glucosidase: 132776348.
Acetaldehyde <=> Acetate. Acetaldehyde + NADP+ + H2O <=> Acetate + NADPH + H+ (R00711, EC 1.2.1.5). Catalysed by aldehyde dehydrogenase (NAD(P)+): 132761915, 132773317.
Very-long-chain acyl-CoA + Malonyl-CoA <=> Very-long-chain 3-oxoacyl-CoA. Very-long-chain acyl-CoA + Malonyl-CoA <=> Very-long-chain 3-oxoacyl-CoA + CO2 + CoA (R10825, EC 2.3.1.199). Catalysed by elongation of very long chain fatty acids protein 6: ELOVL6 (132776916); elongation of very long chain fatty acids protein 2: ELOVL2 (132774590); elongation of very long chain fatty acids protein 5: ELOVL5 (132783183); elongation of very long chain fatty acids protein 1: ELOVL1 (132773813); elongation of very long chain fatty acids protein 4: ELOVL4 (132760756); elongation of very long chain fatty acids protein 7: ELOVL7 (132767009).
Malonyl-CoA <=> Dodecanoyl-[acyl-carrier protein]. Malonyl-CoA + Acetyl-CoA <=> Dodecanoyl-[acyl-carrier protein] (R11671). Catalysed by [acyl-carrier-protein] S-malonyltransferase: MCAT.
4-Hydroxybenzoate + all-trans-Nonaprenyl diphosphate <=> 3-Nonaprenyl-4-hydroxybenzoate. all-trans-Nonaprenyl diphosphate + 4-Hydroxybenzoate <=> Diphosphate + 3-Nonaprenyl-4-hydroxybenzoate (R07273, EC 2.5.1.39). Catalysed by 4-hydroxybenzoate polyprenyltransferase: COQ2.
(9Z,12Z,15Z)-Octadecatrienoic acid <=> Stearidonic acid. (9Z,12Z,15Z)-Octadecatrienoic acid + Reduced acceptor + Oxygen <=> Stearidonic acid + Acceptor + 2 H2O (R07861, EC 1.14.19.-). Catalysed by acyl-CoA 6-desaturase (Delta-6 desaturase): 132771965.
L-Aspartate <=> Oxaloacetate. L-Aspartate + 2-Oxoglutarate <=> Oxaloacetate + L-Glutamate (R00355, EC 2.6.1.1). Catalysed by aspartate aminotransferase, cytoplasmic: GOT1, GOT1L1; aspartate aminotransferase, mitochondrial: GOT2.

Name of this pathway: Biosynthesis of secondary metabolites - Anolis sagrei ordinatus (Brown anole)
KEGG pathway asao01110
Class: Pathway map
